One subsystem of Model Exported from COBRA Toolbox (emilpaulitz/PCM), a genome-scale metabolic model of Arabidopsis thaliana: 12 reactions and 2 genes.

- alpha-Ketoglutarate, 2-Oxoglutarate + L-Leucine + 0.103242 prot_Q9M401 => Glutamate + 4-Methyl-2-oxopentanoate in the chloroplast. L-Leucine:2-oxoglutarate aminotransferase (EC 2.6.1.42), encoded by BCAT3 [At3g49680].
- Glutamate + 4-Methyl-2-oxopentanoate + 0.17846 prot_Q9M401 => alpha-Ketoglutarate, 2-Oxoglutarate + L-Leucine in the chloroplast. L-Leucine:2-oxoglutarate aminotransferase (reversible) (EC 2.6.1.42), encoded by BCAT3 [At3g49680].
- alpha-Ketoglutarate, 2-Oxoglutarate + L-Leucine + 0.10464 prot_Q9FYA6 => Glutamate + 4-Methyl-2-oxopentanoate in the chloroplast. L-Leucine:2-oxoglutarate aminotransferase (EC 2.6.1.42), encoded by ATBCAT-5 [At5g65780].
- Glutamate + 4-Methyl-2-oxopentanoate + 0.180877 prot_Q9FYA6 => alpha-Ketoglutarate, 2-Oxoglutarate + L-Leucine in the chloroplast. L-Leucine:2-oxoglutarate aminotransferase (reversible) (EC 2.6.1.42), encoded by ATBCAT-5 [At5g65780].
- alpha-Ketoglutarate, 2-Oxoglutarate + L-Valine + 0.101563 prot_Q9M401 => Glutamate + 3-Methyl-2-oxobutanoate in the chloroplast. L-Valine:2-oxoglutarate aminotransferase (EC 2.6.1.42), encoded by BCAT3 [At3g49680].
- Glutamate + 3-Methyl-2-oxobutanoate + 0.0717944 prot_Q9M401 => alpha-Ketoglutarate, 2-Oxoglutarate + L-Valine in the chloroplast. L-Valine:2-oxoglutarate aminotransferase (reversible) (EC 2.6.1.42), encoded by BCAT3 [At3g49680].
- alpha-Ketoglutarate, 2-Oxoglutarate + L-Valine + 0.102938 prot_Q9FYA6 => Glutamate + 3-Methyl-2-oxobutanoate in the chloroplast. L-Valine:2-oxoglutarate aminotransferase (EC 2.6.1.42), encoded by ATBCAT-5 [At5g65780].
- Glutamate + 3-Methyl-2-oxobutanoate + 0.0727666 prot_Q9FYA6 => alpha-Ketoglutarate, 2-Oxoglutarate + L-Valine in the chloroplast. L-Valine:2-oxoglutarate aminotransferase (reversible) (EC 2.6.1.42), encoded by ATBCAT-5 [At5g65780].
- alpha-Ketoglutarate, 2-Oxoglutarate + H+, proton + L-Isoleucine + 0.0717944 prot_Q9M401 => Glutamate + (S)-3-Methyl-2-oxopentanoic acid in the chloroplast. L-Isoleucine:2-oxoglutarate aminotransferase (EC 2.6.1.42), encoded by BCAT3 [At3g49680].
- Glutamate + (S)-3-Methyl-2-oxopentanoic acid + 0.0717944 prot_Q9M401 => alpha-Ketoglutarate, 2-Oxoglutarate + H+, proton + L-Isoleucine in the chloroplast. L-Isoleucine:2-oxoglutarate aminotransferase (reversible) (EC 2.6.1.42), encoded by BCAT3 [At3g49680].
- alpha-Ketoglutarate, 2-Oxoglutarate + H+, proton + L-Isoleucine + 0.0727666 prot_Q9FYA6 => Glutamate + (S)-3-Methyl-2-oxopentanoic acid in the chloroplast. L-Isoleucine:2-oxoglutarate aminotransferase (EC 2.6.1.42), encoded by ATBCAT-5 [At5g65780].
- Glutamate + (S)-3-Methyl-2-oxopentanoic acid + 0.0727666 prot_Q9FYA6 => alpha-Ketoglutarate, 2-Oxoglutarate + H+, proton + L-Isoleucine in the chloroplast. L-Isoleucine:2-oxoglutarate aminotransferase (reversible) (EC 2.6.1.42), encoded by ATBCAT-5 [At5g65780].

Genes: BCAT3, ATBCAT-5

Subsystem: Glucosinolate biosynthesis